1200721.0 (lanl/friendlyNets): Pantothenate and CoA biosynthesis
Organism: Lachnospiraceae bacterium RM5
12 reactions and 7 genes.
The model file names no subsystems; reactions are grouped by the subsystem or pathway that their identifiers have in BiGG, VMH, KEGG or MetaCyc, so a group may be only a fragment of its pathway.

- PAN + ATP => ADP + H+ + 4-phosphopantothenate in the cytosol. ATP:pantothenate 4'-phosphotransferase (EC 2.7.1.33), encoded by SEP70991.1.
- CTP + L-Cysteine + 4-phosphopantothenate => (R)-4'-Phosphopantothenoyl-L-cysteine + PPi + CMP + 2 H+ in the cytosol. (R)-4'-Phosphopantothenate:L-cysteine ligase (EC 6.3.2.5), encoded by SEQ27434.1.
- H+ + (R)-4'-Phosphopantothenoyl-L-cysteine => CO2 + Phosphopantetheine in the cytosol. N-[(R)-4'-Phosphopantothenoyl]-L-cysteine carboxy-lyase (EC 4.1.1.36), encoded by SEQ27434.1.
- Phosphopantetheine + ATP => PPi + Dephospho-CoA in the cytosol. ATP:pantetheine-4'-phosphate adenylyltransferase (EC 2.7.7.3), encoded by SEP72362.1.
- Dephospho-CoA + ATP => ADP + CoA + H+ in the cytosol. ATP:dephospho-CoA 3'-phosphotransferase (EC 2.7.1.24), encoded by SEP86390.1.
- ATP + L-Cysteine + 4-phosphopantothenate => PPi + AMP + 2 H+ + (R)-4'-Phosphopantothenoyl-L-cysteine in the cytosol. (R)-4'-Phosphopantothenate:L-cysteine ligase (EC 6.3.2.5, 6.3.2.51), encoded by SEQ27434.1.
- N-Pantothenoylcysteine + ATP => ADP + H+ + (R)-4'-Phosphopantothenoyl-L-cysteine in the cytosol. ATP:pantothenate 4'-phosphotransferase (EC 2.7.1.33), encoded by SEP70991.1.
- Pantetheine + ATP => ADP + H+ + Phosphopantetheine in the cytosol. ATP:pantothenate 4'-phosphotransferase (EC 2.7.1.33, 2.7.1.34), encoded by SEP70991.1.
- ALCTT + NADPH + H+ <=> NADP + 2,3-Dihydroxy-isovalerate in the cytosol. 2,3-Dihydroxy-3-methylbutanoate:NADP+ oxidoreductase (isomerizing) (EC 1.1.1.86), encoded by SEP95758.1.
- 2,3-Dihydroxy-isovalerate => 3-Methyl-2-oxobutanoate + H2O in the cytosol. 2,3-Dihydroxy-3-methylbutanoate hydro-lyase (EC 4.2.1.9), encoded by SEP73259.1.
- H2O + 3-Methyl-2-oxobutanoate + 5-10-Methylenetetrahydrofolate <=> 2-Dehydropantoate + Tetrahydrofolate in the cytosol. 5,10-Methylenetetrahydrofolate:3-methyl-2-oxobutanoate hydroxymethyltransferase (EC 2.1.2.11), encoded by SEQ27548.1.
- CoA + apo-ACP => Adenosine 3-5-bisphosphate + ACP in the cytosol. CoA:apo-[acyl-carrier-protein] pantetheinephosphotransferase (EC 2.7.8.-, 2.7.8.7), no gene assigned.

Genes: SEQ27434.1, SEP73259.1, SEP86390.1, SEP72362.1, SEP70991.1, SEQ27548.1, SEP95758.1